One subsystem of iBsu1103 (opencobra/m_model_collection), a genome-scale metabolic model of an organism or community that the file does not name: 5 reactions and 6 genes.
The model file names no subsystems; reactions are grouped by the subsystem or pathway that their identifiers have in BiGG, VMH, KEGG or MetaCyc, so a group may be only a fragment of its pathway.

reaction | equation | compartment | EC | gene rule | PMID
dTTP:alpha-D-glucose-1-phosphate thymidylyltransferase | TTP + Glucose-1-phosphate <-> dTDPglucose + PPi | cytosol | 2.7.7.24 | peg.3789 [peg_DOT_3789] | -
dTDPglucose 4,6-hydro-lyase | dTDPglucose -> dTDP-4-oxo-6-deoxy-D-glucose + H2O | cytosol | 4.2.1.46 | peg.3788 [peg_DOT_3788] | -
1D-myo-Inositol 3-phosphate phosphahydrolase | Inositol 3-phosphate + H2O -> H+ + L-Inositol + Phosphate | cytosol | 3.1.3.25 | peg.1469 [peg_DOT_1469] | -
myo-Inositol:NAD+ 2-oxidoreductase | NAD + L-Inositol <-> NADH + 2-Inosose + H+ | cytosol | 1.1.1.18 | peg.3975 [peg_DOT_3975] or peg.1084 [peg_DOT_1084] | -
ATP:D-glucose 6-phosphotransferase | ATP + D-Glucose <-> D-glucose-6-phosphate + ADP | cytosol | 2.7.1.1, 2.7.1.2 | peg.2489 [peg_DOT_2489] | -

Genes: peg.3789, peg.1469, peg.3975, peg.1084, peg.2489, peg.3788

Subsystem: Streptomycin biosynthesis